# Mycolic acid biosynthesis - Brachybacterium sp. P6-10-X1
KEGG pathway brx00074
Organism: Brachybacterium sp. P6-10-X1 (Prokaryotes > Bacteria > Actinomycetota > Brachybacterium)
Projected from a reference pathway through KEGG orthologs, so not all of it need apply to this organism.
Only part of this genome's gene assignments is listed here.
Class: Metabolism > Lipid metabolism

[Reactions]
Acetyl-CoA => Malonyl-CoA. ATP + Acetyl-CoA + HCO3- <=> ADP + Orthophosphate + Malonyl-CoA (R00742, EC 6.4.1.2). Catalysed by acetyl-CoA/propionyl-CoA/long-chain acyl-CoA carboxylase, biotin carboxylase, biotin carboxyl carrier protein: BH708_06795.
Very-long-chain acyl-CoA => Very-long-chain alpha-carboxyacyl-CoA. ATP + Very-long-chain acyl-CoA + HCO3- <=> ADP + Orthophosphate + Very-long-chain alpha-carboxyacyl-CoA (R13256, EC 6.4.1.-). Catalysed by acetyl-CoA/propionyl-CoA/long-chain acyl-CoA carboxylase, biotin carboxylase, biotin carboxyl carrier protein: BH708_06795; propionyl-CoA/long-chain acyl-CoA carboxylase carboxyl transferase subunit: BH708_06775.
Apo-[acyl-carrier protein] => Acyl-carrier protein. CoA + Apo-[acyl-carrier protein] <=> Adenosine 3',5'-bisphosphate + Acyl-carrier protein (R01625, EC 2.7.8.7). Catalysed by holo-[acyl-carrier protein] synthase: BH708_08065.
